A KEGG organism pathway
Organism: Salmonella enterica subsp. enterica serovar Choleraesuis (Prokaryotes > Bacteria > Enterobacteria > Salmonella)
Projected from a reference pathway through KEGG orthologs, so not all of it need apply to this organism.

Reaction sequence 1
1) D-Fructose 6-phosphate <=> D-Mannose 6-phosphate. D-Mannose 6-phosphate <=> D-Fructose 6-phosphate (R00772, EC 5.3.1.8). Catalysed by mannose-6-phosphate isomerase: manA (SCH_1484).
2) D-Mannose 6-phosphate <=> D-Mannose 1-phosphate (R01818, EC 5.4.2.8). Catalysed by phosphomannomutase: manB (SCH_2093), cpsG (SCH_2105).
3) D-Mannose 1-phosphate => GDP-mannose. GTP + D-Mannose 1-phosphate <=> Diphosphate + GDP-mannose (R00885, EC 2.7.7.13). Catalysed by mannose-1-phosphate guanylyltransferase: manC (SCH_2094), manC (SCH_2106).

Reaction sequence 2
1) GDP-mannose => GDP-4-dehydro-6-deoxy-D-mannose. GDP-mannose <=> GDP-4-dehydro-6-deoxy-D-mannose + H2O (R00888, EC 4.2.1.47). Catalysed by GDPmannose 4,6-dehydratase: gmd (SCH_2110).
2) GDP-4-dehydro-6-deoxy-D-mannose => GDP-L-fucose. GDP-L-fucose + NADP+ <=> GDP-4-dehydro-6-deoxy-D-mannose + NADPH + H+ (R05692, EC 1.1.1.271). Catalysed by GDP-L-fucose synthase: wcaG (SCH_2109).

Further reactions
- D-Fructose => D-Fructose 6-phosphate. ATP + D-Fructose <=> ADP + D-Fructose 6-phosphate (R00760, EC 2.7.1.4). Catalysed by fructokinase: yajF (SCH_0434).
- D-Fructose 6-phosphate => D-Fructose 1,6-bisphosphate. ATP + D-Fructose 6-phosphate <=> ADP + D-Fructose 1,6-bisphosphate (R00756, EC 2.7.1.11). Catalysed by 6-phosphofructokinase 1: pfkA (SCH_3953); 6-phosphofructokinase 2: pfkB (SCH_1347).
- D-Fructose 1,6-bisphosphate => D-Fructose 6-phosphate. D-Fructose 1,6-bisphosphate + H2O <=> D-Fructose 6-phosphate + Orthophosphate (R00762, EC 3.1.3.11). Catalysed by fructose-1,6-bisphosphatase II: glpX (SCH_3974); fructose-1,6-bisphosphatase I: fbp (SCH_4289).
- D-Fructose 1,6-bisphosphate <=> D-Glyceraldehyde 3-phosphate. D-Fructose 1,6-bisphosphate <=> Glycerone phosphate + D-Glyceraldehyde 3-phosphate (R01068, EC 4.1.2.13). Catalysed by fructose-bisphosphate aldolase, class II: fba (SCH_3010); fructose-bisphosphate aldolase, class I: fbaB (SCH_2156).
- D-Glyceraldehyde 3-phosphate <=> Glycerone phosphate (R01015, EC 5.3.1.1). Catalysed by triosephosphate isomerase (TIM): tpiA (SCH_3970).
- D-Fructose 1-phosphate <=> Glycerone phosphate + D-Glyceraldehyde (R02568, EC 4.1.2.13). Catalysed by fructose-bisphosphate aldolase, class II: fba; fructose-bisphosphate aldolase, class I: fbaB.
- D-Fructose 1-phosphate => D-Fructose 1,6-bisphosphate. ATP + D-Fructose 1-phosphate <=> ADP + D-Fructose 1,6-bisphosphate (R13203, EC 2.7.1.56). Catalysed by 1-phosphofructokinase: fruK (SCH_2221).
- D-Fructose => D-Fructose 1-phosphate. Protein N(pi)-phospho-L-histidine + D-Fructose <=> Protein histidine + D-Fructose 1-phosphate (R03232, EC 2.7.1.202). Catalysed by fructose PTS system EIIBC or EIIC component: fruA (SCH_2220).
- D-Mannose => D-Mannose 6-phosphate. Protein N(pi)-phospho-L-histidine + D-Mannose <=> Protein histidine + D-Mannose 6-phosphate (R02630, EC 2.7.1.191). Catalysed by mannose PTS system EIIAB component: manX (SCH_1824); mannose PTS system EIIC component: manY (SCH_1825); mannose PTS system EIID component: manZ (SCH_1826).
- 2-(alpha-D-Mannosyl)-3-phosphoglycerate => 2-O-(alpha-D-Mannosyl)-D-glycerate. 2-(alpha-D-Mannosyl)-3-phosphoglycerate + H2O <=> 2-O-(alpha-D-Mannosyl)-D-glycerate + Orthophosphate (R05790, EC 3.1.3.70). Catalysed by mannosyl-3-phosphoglycerate phosphatase: yedP (SCH_1990).
- L-Rhamnose <=> L-Rhamnulose (R02437, EC 5.3.1.14). Catalysed by L-rhamnose isomerase: rhaA (SCH_3936).
- L-Rhamnulose => L-Rhamnulose 1-phosphate. ATP + L-Rhamnulose <=> ADP + L-Rhamnulose 1-phosphate (R03014, EC 2.7.1.5). Catalysed by rhamnulokinase: rhaB (SCH_3937).
- L-Rhamnulose 1-phosphate => (S)-Lactaldehyde + Glycerone phosphate. L-Rhamnulose 1-phosphate <=> Glycerone phosphate + (S)-Lactaldehyde (R02263, EC 4.1.2.19). Catalysed by rhamnulose-1-phosphate aldolase: rhaD (SCH_3935).
- L-Rhamnonate => 2-Dehydro-3-deoxy-L-rhamnonate. L-Rhamnonate <=> 2-Dehydro-3-deoxy-L-rhamnonate + H2O (R03774, EC 4.2.1.90). Catalysed by L-rhamnonate dehydratase: yfaW (SCH_2294).
- 2-Dehydro-3-deoxy-L-rhamnonate => (S)-Lactaldehyde. 2-Dehydro-3-deoxy-L-rhamnonate <=> (S)-Lactaldehyde + Pyruvate (R02261, EC 4.1.2.53). Catalysed by 2-dehydro-3-deoxy-L-rhamnonate aldolase: yfaU (SCH_2292).
- D-Sorbitol <=> D-Fructose. D-Sorbitol + NAD+ <=> D-Fructose + NADH + H+ (R00875, EC 1.1.1.14). Catalysed by L-iditol 2-dehydrogenase: ydiJ (SCH_1309).
- alpha-D-Glucose <=> D-Fructose (R00878, EC 5.3.1.5). Catalysed by xylose isomerase: SCH_3529, xylA (SCH_3596).
- D-Sorbitol => Sorbitol 6-phosphate. Protein N(pi)-phospho-L-histidine + D-Sorbitol <=> Protein histidine + Sorbitol 6-phosphate (R05820, EC 2.7.1.198). Catalysed by glucitol/sorbitol PTS system EIIA component: slrB (SCH_2767); glucitol/sorbitol PTS system EIIB component: srlE (SCH_2766); glucitol/sorbitol PTS system EIIC component: srlA (SCH_2765).
- Sorbitol 6-phosphate <=> D-Fructose 6-phosphate. Sorbitol 6-phosphate + NAD+ <=> D-Fructose 6-phosphate + NADH + H+ (R07133, EC 1.1.1.140). Catalysed by sorbitol-6-phosphate 2-dehydrogenase: srlD (SCH_2768).
- L-Fucose <=> L-Fuculose (R03163, EC 5.3.1.25, 5.3.1.3). Catalysed by L-fucose/D-arabinose isomerase: fucI (SCH_2916).
- L-Fuculose => L-Fuculose 1-phosphate. ATP + L-Fuculose <=> ADP + L-Fuculose 1-phosphate (R03241, EC 2.7.1.51). Catalysed by L-fuculokinase: fucK (SCH_2917).
- L-Fuculose 1-phosphate => (S)-Lactaldehyde + Glycerone phosphate. L-Fuculose 1-phosphate <=> Glycerone phosphate + (S)-Lactaldehyde (R02262, EC 4.1.2.17). Catalysed by L-fuculose-phosphate aldolase: fucA (SCH_2913).
- D-Mannitol 1-phosphate <=> D-Fructose 6-phosphate. D-Mannitol 1-phosphate + NAD+ <=> D-Fructose 6-phosphate + NADH + H+ (R00758, EC 1.1.1.17). Catalysed by mannitol-1-phosphate 5-dehydrogenase: mtlD (SCH_3610).
- D-Mannitol 1-phosphate <=> Mannitol. D-Mannitol 1-phosphate + H2O <=> Mannitol + Orthophosphate (R02167, EC 3.1.3.22). Catalysed by mannitol-1-/sugar-/sorbitol-6-phosphatase: yfbT (SCH_2335); mannitol-1-/sugar-/sorbitol-6-/2-deoxyglucose-6-phosphatase: yniC (SCH_1343).
- Mannitol => D-Mannitol 1-phosphate. Protein N(pi)-phospho-L-histidine + Mannitol <=> Protein histidine + D-Mannitol 1-phosphate (R02704, EC 2.7.1.197). Catalysed by mannitol PTS system EIICBA or EIICB component: mtlA (SCH_3609).

Compounds on the reference map, across all species
D-Fructose 6-phosphate; D-Fructose; GDP-mannose; Glycerone phosphate; D-Glyceraldehyde 3-phosphate; D-Mannose; (S)-Lactate; L-Sorbose; alpha-D-Glucose; D-Mannose 6-phosphate; GDP-L-fucose; D-Fructose 1,6-bisphosphate; Mannitol; (S)-Lactaldehyde; Mannan; L-Rhamnose; D-Glyceraldehyde; D-Mannose 1-phosphate; D-Mannitol 1-phosphate; beta-D-Fructose 2,6-bisphosphate; D-Sorbitol; L-Rhamnulose; GDP-D-mannuronate; L-Fucose; D-Fructose 1-phosphate; Sorbitol 6-phosphate; L-Fuculose 1-phosphate; L-Rhamnulose 1-phosphate; GDP-4-dehydro-6-deoxy-D-mannose; Fructan; D-Allose; L-Fuconate; L-Fuculose; (Alginate)n; L-Rhamnonate; L-Rhamnofuranose; 1,4-beta-D-Mannan; Sorbose 1-phosphate; D-Allose 6-phosphate; GDP-6-deoxy-D-talose; L-Fucose 1-phosphate; L-Rhamnono-1,4-lactone; GDP-6-deoxy-D-mannose; beta-D-Fructose 2-phosphate; 2-Dehydro-3-deoxy-L-fuconate; 2-Dehydro-3-deoxy-L-rhamnonate; (beta-D-Mannuronate)n; Oligouronide with 4-deoxy-alpha-L-erythro-hex-4-enopyranuronosyl group; ADP-mannose; 2-(alpha-D-Mannosyl)-3-phosphoglycerate; 2-O-(alpha-D-Mannosyl)-D-glycerate; L-Fucono-1,5-lactone; D-Allulose 6-phosphate; 2,4-Diketo-3-deoxy-L-fuconate; beta-L-Fucopyranose

The pathway described above: Fructose and mannose metabolism - Salmonella enterica subsp. enterica serovar Choleraesuis
KEGG pathway sec00051
Class: Metabolism > Carbohydrate metabolism

Modules complete in this genome
- GDP-L-Fuc biosynthesis, GDP-Man => GDP-L-Fuc (M01016)
- GDP-Man biosynthesis, Fru-6P => GDP-Man (M01000)

Related pathways
- Glycolysis / Gluconeogenesis; Galactose metabolism; Ascorbate and aldarate metabolism; Amino sugar and nucleotide sugar metabolism; Pyruvate metabolism
